Tyrosine metabolism - Acidithiobacillus ferrooxidans ATCC 23270
KEGG pathway afr00350
Organism: Acidithiobacillus ferrooxidans ATCC 23270 (Prokaryotes > Bacteria > other Pseudomonadota > Acidithiobacillus)
Derived from the reference map by orthology, which does not show that the pathway is active here.
Class: Metabolism > Amino acid metabolism

## Reactions
  L-Tyrosine <=> 3-(4-Hydroxyphenyl)pyruvate. L-Tyrosine + 2-Oxoglutarate <=> 3-(4-Hydroxyphenyl)pyruvate + L-Glutamate (R00734, EC 2.6.1.1, 2.6.1.9). Catalysed by aspartate aminotransferase: aspC (AFE_2022); histidinol-phosphate aminotransferase: hisC-2 (AFE_0898), hisC-1 (AFE_3042).
  3-Fumarylpyruvate => Pyruvate + Fumarate. 3-Fumarylpyruvate + H2O <=> Fumarate + Pyruvate (R01085, EC 3.7.1.20). Catalysed by fumarylpyruvate hydrolase: AFE_1472.
  Succinate semialdehyde => Succinate. Succinate semialdehyde + NAD+ + H2O <=> Succinate + NADH + H+ (R00713, EC 1.2.1.16). Catalysed by succinate-semialdehyde dehydrogenase / glutarate-semialdehyde dehydrogenase: AFE_1546.
  Succinate semialdehyde => Succinate. Succinate semialdehyde + NADP+ + H2O <=> Succinate + NADPH + H+ (R00714, EC 1.2.1.16, 1.2.1.79). Catalysed by succinate-semialdehyde dehydrogenase / glutarate-semialdehyde dehydrogenase: AFE_1546.
  3,4-Dihydroxyphenylethyleneglycol <=> 3,4-Dihydroxymandelaldehyde. 3,4-Dihydroxyphenylethyleneglycol + NAD+ <=> 3,4-Dihydroxymandelaldehyde + NADH + H+ (R04880, EC 1.1.1.1). Catalysed by S-(hydroxymethyl)glutathione dehydrogenase / alcohol dehydrogenase: AFE_0697; alcohol dehydrogenase, propanol-preferring: AFE_2088.
